Pathway: Metabolic pathways - Haloarcula hispanica N601 (part 1 of 6)
KEGG pathway hhn01100
Organism: Haloarcula hispanica N601 (Prokaryotes > Archaea > Methanobacteriota > Haloarcula)
The steps and any description are KEGG's general ones. This genome's genes are matched to them by orthology.
Class: Pathway map

[Methylaspartate cycle (module M00740, complete in this genome)]
1) Oxaloacetate + Acetyl-CoA <=> Citrate. Citrate + CoA <=> Acetyl-CoA + H2O + Oxaloacetate (R00351, EC 2.3.3.1, 2.3.3.5). Catalysed by citrate synthase: HISP_14955.
2) Citrate <=> cis-Aconitate. Citrate <=> cis-Aconitate + H2O (R01325, EC 4.2.1.3). Catalysed by aconitate hydratase: HISP_13430.
3) cis-Aconitate <=> Isocitrate. Isocitrate <=> cis-Aconitate + H2O (R01900, EC 4.2.1.3). Catalysed by aconitate hydratase: HISP_13430.
4) Isocitrate <=> Oxalosuccinate. Isocitrate + NADP+ <=> Oxalosuccinate + NADPH + H+ (R01899, EC 1.1.1.42). Catalysed by isocitrate dehydrogenase: HISP_03335.
5) Oxalosuccinate <=> 2-Oxoglutarate. Oxalosuccinate <=> 2-Oxoglutarate + CO2 (R00268, EC 1.1.1.42). Catalysed by isocitrate dehydrogenase: HISP_03335.
6) 2-Oxoglutarate <=> L-Glutamate. L-Glutamate + NADP+ + H2O <=> 2-Oxoglutarate + Ammonia + NADPH + H+ (R00248, EC 1.4.1.3). Catalysed by glutamate dehydrogenase (NAD(P)+): HISP_07275, HISP_18320, HISP_18335.
7) L-Glutamate <=> L-threo-3-Methylaspartate. L-threo-3-Methylaspartate <=> L-Glutamate (R00262, EC 5.4.99.1). Catalysed by methylaspartate mutase sigma subunit: HISP_06845, HISP_08220; methylaspartate mutase epsilon subunit: HISP_06850.
8) L-threo-3-Methylaspartate <=> Mesaconate. L-threo-3-Methylaspartate <=> Mesaconate + Ammonia (R03696, EC 4.3.1.2). Catalysed by methylaspartate ammonia-lyase: HISP_06855.
9) Mesaconate <=> 2-Methylfumaryl-CoA. Succinyl-CoA + Mesaconate <=> Succinate + 2-Methylfumaryl-CoA (R10904, EC 2.8.3.26). Catalysed by succinyl-CoA:mesaconate CoA transferase: HISP_06840.
10) 2-Methylfumaryl-CoA <=> L-erythro-3-Methylmalyl-CoA. L-erythro-3-Methylmalyl-CoA <=> 2-Methylfumaryl-CoA + H2O (R05076, EC 4.2.1.148). Catalysed by 2-methylfumaryl-CoA hydratase: HISP_06860.
11) L-erythro-3-Methylmalyl-CoA <=> Glyoxylate. Propanoyl-CoA + Glyoxylate <=> L-erythro-3-Methylmalyl-CoA (R00934, EC 4.1.3.24). Catalysed by beta-methylmalyl-CoA/(S)-malyl-CoA lyase: HISP_06865.
12) Glyoxylate + Acetyl-CoA <=> L-Malyl-CoA. L-Malyl-CoA <=> Acetyl-CoA + Glyoxylate (R00473, EC 4.1.3.24). Catalysed by bifunctional (S)-malyl-CoA lyase/thioesterase: HISP_12605.
13) L-Malyl-CoA <=> (S)-Malate. L-Malyl-CoA + H2O <=> (S)-Malate + CoA (R10612, EC 3.1.2.30). Catalysed by bifunctional (S)-malyl-CoA lyase/thioesterase: HISP_12605.
14) (S)-Malate <=> Oxaloacetate. (S)-Malate + NAD+ <=> Oxaloacetate + NADH + H+ (R00342, EC 1.1.1.37). Catalysed by malate dehydrogenase: HISP_15790.

[Citrate cycle (TCA cycle, Krebs cycle) (module M00009, complete in this genome)]
1) Acetyl-CoA + Oxaloacetate <=> Citrate. Reaction R00351 (HISP_14955), as in step 1 of module M00740.
2) Citrate <=> Isocitrate. Reaction R01325 (HISP_13430), as in step 2 of module M00740. Then: Reaction R01900 (HISP_13430), as in step 3 of module M00740. Alternatively: Citrate <=> Isocitrate (R01324, EC 4.2.1.3). Catalysed by aconitate hydratase: HISP_13430.
3) Isocitrate <=> 2-Oxoglutarate. Reaction R01899 (HISP_03335), as in step 4 of module M00740. Then: Reaction R00268 (HISP_03335), as in step 5 of module M00740. Alternatively: Isocitrate + NADP+ <=> 2-Oxoglutarate + CO2 + NADPH + H+ (R00267, EC 1.1.1.42). Catalysed by isocitrate dehydrogenase: HISP_03335.
4) 2-Oxoglutarate + Enzyme N6-(lipoyl)lysine => [Dihydrolipoyllysine-residue succinyltransferase] S-succinyldihydrolipoyllysine. Reaction R00621 then R03316 or R01700. No gene is listed for this step.
5) [Dihydrolipoyllysine-residue succinyltransferase] S-succinyldihydrolipoyllysine => Succinyl-CoA + Enzyme N6-(dihydrolipoyl)lysine. Reaction R02570. No gene is listed for this step.
6) Enzyme N6-(dihydrolipoyl)lysine <=> Enzyme N6-(lipoyl)lysine. Enzyme N6-(dihydrolipoyl)lysine + NAD+ <=> Enzyme N6-(lipoyl)lysine + NADH + H+ (R07618, EC 1.8.1.4). Catalysed by dihydrolipoyl dehydrogenase: HISP_01150, HISP_16785.
* Alternative to steps 4-5: 2-Oxoglutarate <=> Succinyl-CoA. 2 Reduced ferredoxin + Succinyl-CoA + CO2 + 2 H+ <=> 2 Oxidized ferredoxin + 2-Oxoglutarate + CoA (R01197, EC 1.2.7.11, 1.2.7.3). Catalysed by 2-oxoglutarate/2-oxoacid ferredoxin oxidoreductase subunit alpha: HISP_06990; 2-oxoglutarate/2-oxoacid ferredoxin oxidoreductase subunit beta: HISP_06995.
7) Succinyl-CoA <=> Succinate. ATP + Succinate + CoA <=> ADP + Orthophosphate + Succinyl-CoA (R00405, EC 6.2.1.5). Catalysed by succinyl-CoA synthetase alpha subunit: HISP_05970; succinyl-CoA synthetase beta subunit: HISP_05975.
8) Succinate <=> Fumarate. Quinone + Succinate <=> Hydroquinone + Fumarate (R02164, EC 1.3.5.1). Catalysed by succinate dehydrogenase flavoprotein subunit: HISP_04610, HISP_08715; succinate dehydrogenase iron-sulfur subunit: HISP_08705; succinate dehydrogenase cytochrome b subunit: HISP_08695; succinate dehydrogenase membrane anchor subunit: HISP_08700.
9) Fumarate <=> (S)-Malate. (S)-Malate <=> Fumarate + H2O (R01082, EC 4.2.1.2). Catalysed by fumarate hydratase, class II: HISP_04080.
10) (S)-Malate <=> Oxaloacetate. Reaction R00342 (HISP_15790), as in step 14 of module M00740.

[Valine/isoleucine biosynthesis, pyruvate => valine / 2-oxobutanoate => isoleucine (module M00019, complete in this genome)]
1) Pyruvate <=> (S)-2-Acetolactate. (S)-2-Acetolactate + CO2 <=> 2 Pyruvate (R00226, EC 2.2.1.6). Catalysed by acetolactate synthase I/II/III large subunit: HISP_04565, HISP_05485, HISP_16835; acetolactate synthase I/III small subunit: HISP_05490.
2) (S)-2-Acetolactate <=> 3-Hydroxy-3-methyl-2-oxobutanoic acid (R05071, EC 1.1.1.86). Catalysed by ketol-acid reductoisomerase: HISP_05495.
3) 3-Hydroxy-3-methyl-2-oxobutanoic acid => (R)-2,3-Dihydroxy-3-methylbutanoate. (R)-2,3-Dihydroxy-3-methylbutanoate + NADP+ <=> 3-Hydroxy-3-methyl-2-oxobutanoic acid + NADPH + H+ (R04440, EC 1.1.1.86). Catalysed by ketol-acid reductoisomerase: HISP_05495.
* Alternative to steps 2-3: (S)-2-Acetolactate => (R)-2,3-Dihydroxy-3-methylbutanoate. (R)-2,3-Dihydroxy-3-methylbutanoate + NADP+ <=> (S)-2-Acetolactate + NADPH + H+ (R04439, EC 1.1.1.86). Catalysed by ketol-acid reductoisomerase: HISP_05495.
4) (R)-2,3-Dihydroxy-3-methylbutanoate <=> 3-Methyl-2-oxobutanoic acid. (R)-2,3-Dihydroxy-3-methylbutanoate <=> 3-Methyl-2-oxobutanoic acid + H2O (R04441, EC 4.2.1.9). Catalysed by dihydroxy-acid dehydratase: HISP_05360.
5) 3-Methyl-2-oxobutanoic acid <=> L-Valine. L-Valine + 2-Oxoglutarate <=> 3-Methyl-2-oxobutanoic acid + L-Glutamate (R01214, EC 2.6.1.42). Catalysed by branched-chain amino acid aminotransferase: HISP_01715, HISP_06955.
6) New starting compound: 2-Oxobutanoate <=> (S)-2-Aceto-2-hydroxybutanoate. Pyruvate + 2-Oxobutanoate <=> (S)-2-Aceto-2-hydroxybutanoate + CO2 (R08648, EC 2.2.1.6). Catalysed by acetolactate synthase I/II/III large subunit: HISP_04565, HISP_05485, HISP_16835; acetolactate synthase I/III small subunit: HISP_05490.
7) (S)-2-Aceto-2-hydroxybutanoate <=> (R)-3-Hydroxy-3-methyl-2-oxopentanoate (R05069, EC 1.1.1.86). Catalysed by ketol-acid reductoisomerase: HISP_05495.
8) (R)-3-Hydroxy-3-methyl-2-oxopentanoate => (R)-2,3-Dihydroxy-3-methylpentanoate. (R)-2,3-Dihydroxy-3-methylpentanoate + NADP+ <=> (R)-3-Hydroxy-3-methyl-2-oxopentanoate + NADPH + H+ (R05068, EC 1.1.1.86). Catalysed by ketol-acid reductoisomerase: HISP_05495.
9) (R)-2,3-Dihydroxy-3-methylpentanoate <=> (S)-3-Methyl-2-oxopentanoic acid. (R)-2,3-Dihydroxy-3-methylpentanoate <=> (S)-3-Methyl-2-oxopentanoic acid + H2O (R05070, EC 4.2.1.9). Catalysed by dihydroxy-acid dehydratase: HISP_05360.
10) (S)-3-Methyl-2-oxopentanoic acid <=> L-Isoleucine. L-Isoleucine + 2-Oxoglutarate <=> (S)-3-Methyl-2-oxopentanoic acid + L-Glutamate (R02199, EC 2.6.1.42). Catalysed by branched-chain amino acid aminotransferase: HISP_01715, HISP_06955.

[De novo purine biosynthesis, PRPP + glutamine => IMP (module M00048, complete in this genome)]
1) 5-Phospho-alpha-D-ribose 1-diphosphate + L-Glutamine <=> 5-Phosphoribosylamine. 5-Phosphoribosylamine + Diphosphate + L-Glutamate <=> L-Glutamine + 5-Phospho-alpha-D-ribose 1-diphosphate + H2O (R01072, EC 2.4.2.14). Catalysed by amidophosphoribosyltransferase: HISP_07365.
2) 5-Phosphoribosylamine <=> 5'-Phosphoribosylglycinamide. ATP + 5-Phosphoribosylamine + Glycine <=> ADP + Orthophosphate + 5'-Phosphoribosylglycinamide (R04144, EC 6.3.4.13). Catalysed by phosphoribosylamine---glycine ligase: HISP_05385, HISP_08760.
3) 5'-Phosphoribosylglycinamide <=> 5'-Phosphoribosyl-N-formylglycinamide. 10-Formyltetrahydrofolate + 5'-Phosphoribosylglycinamide <=> Tetrahydrofolate + 5'-Phosphoribosyl-N-formylglycinamide (R04325, EC 2.1.2.2). Catalysed by phosphoribosylglycinamide/phosphoribosylaminoimidazolecarboxamide formyltransferase: HISP_04830.
4) 5'-Phosphoribosyl-N-formylglycinamide <=> 2-(Formamido)-N1-(5'-phosphoribosyl)acetamidine. ATP + 5'-Phosphoribosyl-N-formylglycinamide + L-Glutamine + H2O <=> ADP + Orthophosphate + 2-(Formamido)-N1-(5'-phosphoribosyl)acetamidine + L-Glutamate (R04463, EC 6.3.5.3). Catalysed by phosphoribosylformylglycinamidine synthase subunit PurS: HISP_02665; phosphoribosylformylglycinamidine synthase subunit PurQ / glutaminase: HISP_02660; phosphoribosylformylglycinamidine synthase subunit PurL: HISP_10015.
5) 2-(Formamido)-N1-(5'-phosphoribosyl)acetamidine <=> Aminoimidazole ribotide. ATP + 2-(Formamido)-N1-(5'-phosphoribosyl)acetamidine <=> ADP + Orthophosphate + Aminoimidazole ribotide (R04208, EC 6.3.3.1). Catalysed by phosphoribosylformylglycinamidine cyclo-ligase: HISP_06115.
6) Aminoimidazole ribotide <=> 5-Carboxyamino-1-(5-phospho-D-ribosyl)imidazole. ATP + Aminoimidazole ribotide + HCO3- <=> ADP + Orthophosphate + 5-Carboxyamino-1-(5-phospho-D-ribosyl)imidazole (R07404, EC 6.3.4.18). Catalysed by 5-(carboxyamino)imidazole ribonucleotide synthase: HISP_10265.
7) 5-Carboxyamino-1-(5-phospho-D-ribosyl)imidazole <=> 1-(5-Phospho-D-ribosyl)-5-amino-4-imidazolecarboxylate (R07405, EC 5.4.99.18). Catalysed by 5-(carboxyamino)imidazole ribonucleotide mutase: HISP_10325.
8) 1-(5-Phospho-D-ribosyl)-5-amino-4-imidazolecarboxylate <=> 1-(5'-Phosphoribosyl)-5-amino-4-(N-succinocarboxamide)-imidazole. ATP + 1-(5-Phospho-D-ribosyl)-5-amino-4-imidazolecarboxylate + L-Aspartate <=> ADP + Orthophosphate + 1-(5'-Phosphoribosyl)-5-amino-4-(N-succinocarboxamide)-imidazole (R04591, EC 6.3.2.6). Catalysed by phosphoribosylaminoimidazole-succinocarboxamide synthase: HISP_02680.
9) 1-(5'-Phosphoribosyl)-5-amino-4-(N-succinocarboxamide)-imidazole <=> 1-(5'-Phosphoribosyl)-5-amino-4-imidazolecarboxamide. 1-(5'-Phosphoribosyl)-5-amino-4-(N-succinocarboxamide)-imidazole <=> Fumarate + 1-(5'-Phosphoribosyl)-5-amino-4-imidazolecarboxamide (R04559, EC 4.3.2.2). Catalysed by adenylosuccinate lyase: HISP_04845.
10) 1-(5'-Phosphoribosyl)-5-amino-4-imidazolecarboxamide <=> 1-(5'-Phosphoribosyl)-5-formamido-4-imidazolecarboxamide. 10-Formyltetrahydrofolate + 1-(5'-Phosphoribosyl)-5-amino-4-imidazolecarboxamide <=> Tetrahydrofolate + 1-(5'-Phosphoribosyl)-5-formamido-4-imidazolecarboxamide (R04560, EC 2.1.2.3). Catalysed by phosphoribosylglycinamide/phosphoribosylaminoimidazolecarboxamide formyltransferase: HISP_04830.
11) 1-(5'-Phosphoribosyl)-5-formamido-4-imidazolecarboxamide <=> IMP. IMP + H2O <=> 1-(5'-Phosphoribosyl)-5-formamido-4-imidazolecarboxamide (R01127, EC 3.5.4.10). Catalysed by IMP cyclohydrolase: HISP_15620.

[Histidine biosynthesis, PRPP => histidine (module M00026, complete in this genome)]
1) 5-Phospho-alpha-D-ribose 1-diphosphate <=> 1-(5-Phospho-D-ribosyl)-ATP. 1-(5-Phospho-D-ribosyl)-ATP + Diphosphate <=> ATP + 5-Phospho-alpha-D-ribose 1-diphosphate (R01071, EC 2.4.2.17). Catalysed by ATP phosphoribosyltransferase: HISP_00645.
2) 1-(5-Phospho-D-ribosyl)-ATP <=> Phosphoribosyl-AMP. 1-(5-Phospho-D-ribosyl)-ATP + H2O <=> Phosphoribosyl-AMP + Diphosphate (R04035, EC 3.6.1.31). Catalysed by phosphoribosyl-ATP pyrophosphohydrolase: HISP_14275.
3) Phosphoribosyl-AMP <=> 5-(5-Phospho-D-ribosylaminoformimino)-1-(5-phosphoribosyl)-imidazole-4-carboxamide. Phosphoribosyl-AMP + H2O <=> 5-(5-Phospho-D-ribosylaminoformimino)-1-(5-phosphoribosyl)-imidazole-4-carboxamide (R04037, EC 3.5.4.19). Catalysed by phosphoribosyl-AMP cyclohydrolase: HISP_15020.
4) 5-(5-Phospho-D-ribosylaminoformimino)-1-(5-phosphoribosyl)-imidazole-4-carboxamide <=> N-(5'-Phospho-D-1'-ribulosylformimino)-5-amino-1-(5''-phospho-D-ribosyl)-4-imidazolecarboxamide (R04640, EC 5.3.1.16). Catalysed by phosphoribosylformimino-5-aminoimidazole carboxamide ribotide isomerase: HISP_15045.
5) N-(5'-Phospho-D-1'-ribulosylformimino)-5-amino-1-(5''-phospho-D-ribosyl)-4-imidazolecarboxamide <=> D-erythro-1-(Imidazol-4-yl)glycerol 3-phosphate. N-(5'-Phospho-D-1'-ribulosylformimino)-5-amino-1-(5''-phospho-D-ribosyl)-4-imidazolecarboxamide + L-Glutamine <=> D-erythro-1-(Imidazol-4-yl)glycerol 3-phosphate + 1-(5'-Phosphoribosyl)-5-amino-4-imidazolecarboxamide + L-Glutamate (R04558, EC 4.3.2.10). Catalysed by imidazole glycerol-phosphate synthase subunit HisF: HISP_10035; imidazole glycerol-phosphate synthase subunit HisH: hisH (HISP_00450).
6) D-erythro-1-(Imidazol-4-yl)glycerol 3-phosphate <=> 3-(Imidazol-4-yl)-2-oxopropyl phosphate. D-erythro-1-(Imidazol-4-yl)glycerol 3-phosphate <=> 3-(Imidazol-4-yl)-2-oxopropyl phosphate + H2O (R03457, EC 4.2.1.19). Catalysed by imidazoleglycerol-phosphate dehydratase: hisB (HISP_15165).
7) 3-(Imidazol-4-yl)-2-oxopropyl phosphate <=> L-Histidinol phosphate. L-Histidinol phosphate + 2-Oxoglutarate <=> 3-(Imidazol-4-yl)-2-oxopropyl phosphate + L-Glutamate (R03243, EC 2.6.1.9). Catalysed by histidinol-phosphate aminotransferase: HISP_05705.
8) L-Histidinol phosphate <=> L-Histidinol. L-Histidinol phosphate + H2O <=> L-Histidinol + Orthophosphate (R03013, EC 3.1.3.15). Catalysed by histidinol-phosphatase (PHP family): HISP_17355.
9) L-Histidinol <=> L-Histidinal. L-Histidinol + NAD+ <=> L-Histidinal + NADH + H+ (R03012, EC 1.1.1.23). Catalysed by histidinol dehydrogenase: HISP_05220.
10) L-Histidinal <=> L-Histidine. L-Histidinal + H2O + NAD+ <=> L-Histidine + NADH + H+ (R01163, EC 1.1.1.23). Catalysed by histidinol dehydrogenase: HISP_05220.

[Coenzyme A biosynthesis, archaea, 2-oxoisovalerate => 4-phosphopantoate => CoA (module M00914, complete in this genome)]
1) 3-Methyl-2-oxobutanoic acid <=> 2-Dehydropantoate. 5,10-Methylenetetrahydrofolate + 3-Methyl-2-oxobutanoic acid + H2O <=> Tetrahydrofolate + 2-Dehydropantoate (R01226, EC 2.1.2.11). Catalysed by 3-methyl-2-oxobutanoate hydroxymethyltransferase: HISP_07740.
2) 2-Dehydropantoate <=> (R)-Pantoate. (R)-Pantoate + NADP+ <=> 2-Dehydropantoate + NADPH + H+ (R02472, EC 1.1.1.169). Catalysed by 2-dehydropantoate 2-reductase: HISP_01700.
3) (R)-Pantoate <=> (R)-4-Phosphopantoate. ATP + (R)-Pantoate <=> ADP + (R)-4-Phosphopantoate (R09378, EC 2.7.1.169). Catalysed by pantoate kinase: HISP_11275.
4) (R)-4-Phosphopantoate <=> D-4'-Phosphopantothenate. ATP + (R)-4-Phosphopantoate + beta-Alanine <=> AMP + Diphosphate + D-4'-Phosphopantothenate (R09379, EC 6.3.2.36). Catalysed by 4-phosphopantoate---beta-alanine ligase: HISP_11820.
5) D-4'-Phosphopantothenate <=> (R)-4'-Phosphopantothenoyl-L-cysteine. CTP + D-4'-Phosphopantothenate + L-Cysteine <=> CMP + Diphosphate + (R)-4'-Phosphopantothenoyl-L-cysteine (R04231, EC 6.3.2.5). Catalysed by phosphopantothenoylcysteine decarboxylase / phosphopantothenate---cysteine ligase: HISP_03890.
6) (R)-4'-Phosphopantothenoyl-L-cysteine <=> Pantetheine 4'-phosphate. (R)-4'-Phosphopantothenoyl-L-cysteine <=> Pantetheine 4'-phosphate + CO2 (R03269, EC 4.1.1.36). Catalysed by phosphopantothenoylcysteine decarboxylase / phosphopantothenate---cysteine ligase: HISP_03890.
7) Pantetheine 4'-phosphate <=> Dephospho-CoA. ATP + Pantetheine 4'-phosphate <=> Diphosphate + Dephospho-CoA (R03035, EC 2.7.7.3). Catalysed by pantetheine-phosphate adenylyltransferase: HISP_07695, HISP_13945.
8) Dephospho-CoA <=> CoA. GTP + Dephospho-CoA <=> GDP + CoA (R12608, EC 2.7.1.237). Catalysed by GTP-dependent dephospho-CoA kinase: HISP_00625.

[Glycolysis, core module involving three-carbon compounds (module M00002, complete in this genome)]
1) Glycerone phosphate <=> D-Glyceraldehyde 3-phosphate. D-Glyceraldehyde 3-phosphate <=> Glycerone phosphate (R01015, EC 5.3.1.1). Catalysed by triosephosphate isomerase (TIM): HISP_05675.
2) D-Glyceraldehyde 3-phosphate <=> 3-Phospho-D-glyceroyl phosphate. D-Glyceraldehyde 3-phosphate + Orthophosphate + NAD+ <=> 3-Phospho-D-glyceroyl phosphate + NADH + H+ (R01061, EC 1.2.1.12, 1.2.1.59). Catalysed by glyceraldehyde 3-phosphate dehydrogenase (phosphorylating): gapA (HISP_14245); glyceraldehyde-3-phosphate dehydrogenase (NAD(P)+) (phosphorylating): HISP_13880. Alternatively: D-Glyceraldehyde 3-phosphate + Orthophosphate + NADP+ <=> 3-Phospho-D-glyceroyl phosphate + NADPH + H+ (R01063, EC 1.2.1.59). Catalysed by glyceraldehyde-3-phosphate dehydrogenase (NAD(P)+) (phosphorylating): HISP_13880.
3) 3-Phospho-D-glyceroyl phosphate <=> 3-Phospho-D-glycerate. ATP + 3-Phospho-D-glycerate <=> ADP + 3-Phospho-D-glyceroyl phosphate (R01512, EC 2.7.2.3). Catalysed by phosphoglycerate kinase: HISP_14250.
4) 3-Phospho-D-glycerate <=> 2-Phospho-D-glycerate. 2-Phospho-D-glycerate <=> 3-Phospho-D-glycerate (R01518, EC 5.4.2.12). Catalysed by 2,3-bisphosphoglycerate-independent phosphoglycerate mutase: HISP_03260.
5) 2-Phospho-D-glycerate <=> Phosphoenolpyruvate. 2-Phospho-D-glycerate <=> Phosphoenolpyruvate + H2O (R00658, EC 4.2.1.11). Catalysed by enolase 1/2/3: HISP_04285.
6) Phosphoenolpyruvate <=> Pyruvate. ATP + Pyruvate <=> ADP + Phosphoenolpyruvate (R00200, EC 2.7.1.40). Catalysed by pyruvate kinase: HISP_06425.

[C5 isoprenoid biosynthesis, mevalonate pathway, archaea (module M00849, complete in this genome)]
1) Acetyl-CoA <=> Acetoacetyl-CoA. 2 Acetyl-CoA <=> CoA + Acetoacetyl-CoA (R00238, EC 2.3.1.16, 2.3.1.9). Catalysed by acetyl-CoA C-acetyltransferase: HISP_03695, HISP_07830, HISP_07975, HISP_17005, HISP_17150; acetyl-CoA acyltransferase: HISP_00555, HISP_16995.
2) Acetoacetyl-CoA + Acetyl-CoA <=> (S)-3-Hydroxy-3-methylglutaryl-CoA. (S)-3-Hydroxy-3-methylglutaryl-CoA + CoA <=> Acetyl-CoA + H2O + Acetoacetyl-CoA (R01978, EC 2.3.3.10). Catalysed by hydroxymethylglutaryl-CoA synthase: HISP_11565, HISP_17000.
3) (S)-3-Hydroxy-3-methylglutaryl-CoA <=> (R)-Mevalonate. (R)-Mevalonate + CoA + 2 NADP+ <=> (S)-3-Hydroxy-3-methylglutaryl-CoA + 2 NADPH + 2 H+ (R02082, EC 1.1.1.34). Catalysed by hydroxymethylglutaryl-CoA reductase (NADPH): HISP_03300.
4) (R)-Mevalonate <=> (R)-5-Phosphomevalonate. ATP + (R)-Mevalonate <=> ADP + (R)-5-Phosphomevalonate (R02245, EC 2.7.1.36). Catalysed by mevalonate kinase: HISP_04315.
5) (R)-5-Phosphomevalonate <=> trans-Anhydromevalonate 5-phosphate. Reaction R12894. No gene is listed for this step.
6) trans-Anhydromevalonate 5-phosphate <=> Isopentenyl phosphate. Reaction R12895. No gene is listed for this step.
* Alternative to steps 5-6: (R)-5-Phosphomevalonate <=> Isopentenyl phosphate. (R)-5-Phosphomevalonate + ATP <=> Isopentenyl phosphate + ADP + Orthophosphate + CO2 (R10561, EC 4.1.1.99). Catalysed by phosphomevalonate decarboxylase: HISP_10500.
7) From the product of step 3: (R)-Mevalonate <=> (R)-Mevalonate 3-phosphate. Reaction R10779. No gene is listed for this step.
8) (R)-Mevalonate 3-phosphate <=> (R)-Mevalonate 3,5-bisphosphate. Reaction R10780. No gene is listed for this step.
9) (R)-Mevalonate 3,5-bisphosphate <=> Isopentenyl phosphate. Reaction R10781. No gene is listed for this step.
10) Isopentenyl phosphate <=> Isopentenyl diphosphate. ATP + Isopentenyl phosphate <=> ADP + Isopentenyl diphosphate (R10093, EC 2.7.4.26). Catalysed by isopentenyl phosphate kinase: HISP_04320.
11) Isopentenyl diphosphate <=> Dimethylallyl diphosphate (R01123, EC 5.3.3.2). Catalysed by isopentenyl-diphosphate Delta-isomerase: HISP_03635.

[Tryptophan biosynthesis, chorismate => tryptophan (module M00023, complete in this genome)]
1) Chorismate <=> Anthranilate. Chorismate + Ammonia <=> Anthranilate + Pyruvate + H2O (R00985, EC 4.1.3.27). Catalysed by anthranilate synthase component I: HISP_06945, HISP_10635, HISP_19300; anthranilate synthase component II: HISP_06950, HISP_10630, HISP_19305. Alternatively: Chorismate + L-Glutamine <=> Anthranilate + Pyruvate + L-Glutamate (R00986, EC 4.1.3.27). Catalysed by anthranilate synthase component I: HISP_06945, HISP_10635, HISP_19300; anthranilate synthase component II: HISP_06950, HISP_10630, HISP_19305.
2) Anthranilate <=> N-(5-Phospho-D-ribosyl)anthranilate. N-(5-Phospho-D-ribosyl)anthranilate + Diphosphate <=> Anthranilate + 5-Phospho-alpha-D-ribose 1-diphosphate (R01073, EC 2.4.2.18). Catalysed by anthranilate phosphoribosyltransferase: HISP_02810, trpD (HISP_10645).
3) N-(5-Phospho-D-ribosyl)anthranilate <=> 1-(2-Carboxyphenylamino)-1-deoxy-D-ribulose 5-phosphate (R03509, EC 5.3.1.24). Catalysed by phosphoribosylanthranilate isomerase: HISP_10640.
4) 1-(2-Carboxyphenylamino)-1-deoxy-D-ribulose 5-phosphate <=> Indoleglycerol phosphate. 1-(2-Carboxyphenylamino)-1-deoxy-D-ribulose 5-phosphate <=> Indoleglycerol phosphate + CO2 + H2O (R03508, EC 4.1.1.48). Catalysed by indole-3-glycerol phosphate synthase: HISP_12215.
5) Indoleglycerol phosphate <=> L-Tryptophan. L-Serine + Indoleglycerol phosphate <=> L-Tryptophan + D-Glyceraldehyde 3-phosphate + H2O (R02722, EC 4.2.1.20). Catalysed by tryptophan synthase alpha chain: HISP_12205; tryptophan synthase beta chain: HISP_12210.

[De novo pyrimidine biosynthesis, glutamine (+ PRPP) => UMP (module M00051, complete in this genome)]
1) L-Glutamine <=> Carbamoyl phosphate. 2 ATP + L-Glutamine + HCO3- + H2O <=> 2 ADP + Orthophosphate + L-Glutamate + Carbamoyl phosphate (R00575, EC 6.3.5.5). Catalysed by carbamoyl-phosphate synthase large subunit: HISP_03090; carbamoyl-phosphate synthase small subunit: HISP_03105.
2) Carbamoyl phosphate <=> N-Carbamoyl-L-aspartate. Carbamoyl phosphate + L-Aspartate <=> Orthophosphate + N-Carbamoyl-L-aspartate (R01397, EC 2.1.3.2). Catalysed by aspartate carbamoyltransferase catalytic subunit: HISP_09280; aspartate carbamoyltransferase regulatory subunit: HISP_09275.
3) N-Carbamoyl-L-aspartate <=> (S)-Dihydroorotate. (S)-Dihydroorotate + H2O <=> N-Carbamoyl-L-aspartate (R01993, EC 3.5.2.3). Catalysed by dihydroorotase: HISP_13750.
4) (S)-Dihydroorotate <=> Orotate. (S)-Dihydroorotate + Quinone <=> Orotate + Hydroquinone (R01868, EC 1.3.5.2). Catalysed by dihydroorotate dehydrogenase: HISP_01230.
5) Orotate + 5-Phospho-alpha-D-ribose 1-diphosphate <=> Orotidine 5'-phosphate. Orotidine 5'-phosphate + Diphosphate <=> Orotate + 5-Phospho-alpha-D-ribose 1-diphosphate (R01870, EC 2.4.2.10). Catalysed by orotate phosphoribosyltransferase: HISP_15005, HISP_15665.
6) Orotidine 5'-phosphate <=> UMP. Orotidine 5'-phosphate <=> UMP + CO2 (R00965, EC 4.1.1.23). Catalysed by orotidine-5'-phosphate decarboxylase: HISP_10615.

[Threonine biosynthesis, aspartate => homoserine => threonine (module M00018, complete in this genome)]
1) L-Aspartate <=> 4-Phospho-L-aspartate. ATP + L-Aspartate <=> ADP + 4-Phospho-L-aspartate (R00480, EC 2.7.2.4). Catalysed by aspartate kinase: HISP_15635.
2) 4-Phospho-L-aspartate <=> L-Aspartate 4-semialdehyde. L-Aspartate 4-semialdehyde + Orthophosphate + NADP+ <=> 4-Phospho-L-aspartate + NADPH + H+ (R02291, EC 1.2.1.11). Catalysed by aspartate-semialdehyde dehydrogenase: HISP_05620.
3) L-Aspartate 4-semialdehyde <=> L-Homoserine. L-Homoserine + NAD+ <=> L-Aspartate 4-semialdehyde + NADH + H+ (R01773, EC 1.1.1.3). Catalysed by homoserine dehydrogenase: HISP_14450. Alternatively: L-Homoserine + NADP+ <=> L-Aspartate 4-semialdehyde + NADPH + H+ (R01775, EC 1.1.1.3). Catalysed by homoserine dehydrogenase: HISP_14450.
4) L-Homoserine <=> O-Phospho-L-homoserine. ATP + L-Homoserine <=> ADP + O-Phospho-L-homoserine (R01771, EC 2.7.1.39). Catalysed by homoserine kinase: HISP_03035.
5) O-Phospho-L-homoserine <=> L-Threonine. O-Phospho-L-homoserine + H2O <=> L-Threonine + Orthophosphate (R01466, EC 4.2.3.1). Catalysed by threonine synthase: HISP_03730, HISP_14975, HISP_15655, HISP_19660.

[F420 biosynthesis, archaea (module M00378, complete in this genome)]
1) 5-Amino-6-(1-D-ribitylamino)uracil <=> 5-Amino-5-(4-hydroxybenzyl)-6-(D-ribitylimino)-5,6-dihydrouracil. 5-Amino-6-(1-D-ribitylamino)uracil + L-Tyrosine + S-Adenosyl-L-methionine <=> 5-Amino-5-(4-hydroxybenzyl)-6-(D-ribitylimino)-5,6-dihydrouracil + Iminoglycine + L-Methionine + 5'-Deoxyadenosine (R12161, EC 2.5.1.147). Catalysed by 5-amino-6-(D-ribitylamino)uracil---L-tyrosine 4-hydroxyphenyl transferase: HISP_02690.
2) 5-Amino-5-(4-hydroxybenzyl)-6-(D-ribitylimino)-5,6-dihydrouracil <=> 7,8-Didemethyl-8-hydroxy-5-deazariboflavin. 5-Amino-5-(4-hydroxybenzyl)-6-(D-ribitylimino)-5,6-dihydrouracil + S-Adenosyl-L-methionine <=> 7,8-Didemethyl-8-hydroxy-5-deazariboflavin + Ammonia + L-Methionine + 5'-Deoxyadenosine (R12162, EC 4.3.1.32). Catalysed by 7,8-didemethyl-8-hydroxy-5-deazariboflavin synthase: HISP_02695.
3) New starting compound: (2S)-2-Phospholactate <=> (2S)-Lactyl-2-diphospho-5'-guanosine. (2S)-2-Phospholactate + GTP <=> (2S)-Lactyl-2-diphospho-5'-guanosine + Diphosphate (R09397, EC 2.7.7.68). Catalysed by 2-phospho-L-lactate/phosphoenolpyruvate guanylyltransferase: HISP_02700.
4) (2S)-Lactyl-2-diphospho-5'-guanosine + 7,8-Didemethyl-8-hydroxy-5-deazariboflavin <=> Coenzyme F420-0. 7,8-Didemethyl-8-hydroxy-5-deazariboflavin + (2S)-Lactyl-2-diphospho-5'-guanosine <=> Coenzyme F420-0 + GMP (R09398, EC 2.7.8.28). Catalysed by LPPG:FO 2-phospho-L-lactate transferase: HISP_04195.
5) Coenzyme F420-0 <=> Coenzyme F420-1. Coenzyme F420-0 + GTP + L-Glutamate <=> Coenzyme F420-1 + GDP + Orthophosphate (R09399, EC 6.3.2.31). Catalysed by coenzyme F420-0:L-glutamate ligase / coenzyme F420-1:gamma-L-glutamate ligase: HISP_14585, HISP_16585.
6) Coenzyme F420-1 <=> Coenzyme F420. Coenzyme F420-1 + GTP + L-Glutamate <=> Coenzyme F420 + GDP + Orthophosphate (R09400, EC 6.3.2.34). Catalysed by coenzyme F420-0:L-glutamate ligase / coenzyme F420-1:gamma-L-glutamate ligase: HISP_14585, HISP_16585.

[Semi-phosphorylative Entner-Doudoroff pathway, gluconate => glycerate-3P (module M00308, complete in this genome)]
1) D-Gluconic acid <=> 2-Dehydro-3-deoxy-D-gluconate. D-Gluconic acid <=> 2-Dehydro-3-deoxy-D-gluconate + H2O (R01538, EC 4.2.1.140). Catalysed by gluconate/galactonate dehydratase: HISP_06530.
2) 2-Dehydro-3-deoxy-D-gluconate <=> 2-Dehydro-3-deoxy-6-phospho-D-gluconate. ATP + 2-Dehydro-3-deoxy-D-gluconate <=> ADP + 2-Dehydro-3-deoxy-6-phospho-D-gluconate (R01541, EC 2.7.1.45). Catalysed by 2-dehydro-3-deoxygluconokinase: HISP_06420, HISP_15135.
3) 2-Dehydro-3-deoxy-6-phospho-D-gluconate <=> D-Glyceraldehyde 3-phosphate + Pyruvate (R05605, EC 4.1.2.14, 4.1.2.55). Catalysed by 2-dehydro-3-deoxyphosphogluconate aldolase / (4S)-4-hydroxy-2-oxoglutarate aldolase: HISP_02030.
4) D-Glyceraldehyde 3-phosphate <=> 3-Phospho-D-glyceroyl phosphate. Reaction R01061 (gapA, HISP_13880), as in step 2 of module M00002. Alternatively: Reaction R01063 (HISP_13880), as in step 2 of module M00002.
5) 3-Phospho-D-glyceroyl phosphate <=> 3-Phospho-D-glycerate. Reaction R01512 (HISP_14250), as in step 3 of module M00002.

[Bacterioruberin biosynthesis, archaea, lycopene => bacterioruberin (module M01041, complete in this genome)]
1) Lycopene <=> Dihydroisopentenyldehydrorhodopin. Dimethylallyl diphosphate + Lycopene + H2O <=> Dihydroisopentenyldehydrorhodopin + Diphosphate (R12285, EC 2.5.1.150). Catalysed by lycopene elongase/hydratase (dihydrobisanhydrobacterioruberin-forming): ubiA (HISP_05430).
2) Dihydroisopentenyldehydrorhodopin <=> Isopentenyldehydrorhodopin. Dihydroisopentenyldehydrorhodopin + Acceptor <=> Isopentenyldehydrorhodopin + Reduced acceptor (R12708, EC 1.3.99.37). Catalysed by 1-hydroxy-2-isopentenylcarotenoid 3,4-desaturase: HISP_05435, HISP_12295.
3) Isopentenyldehydrorhodopin <=> Dihydrobisanhydrobacterioruberin. Dimethylallyl diphosphate + Isopentenyldehydrorhodopin + H2O <=> Dihydrobisanhydrobacterioruberin + Diphosphate (R12286, EC 2.5.1.150). Catalysed by lycopene elongase/hydratase (dihydrobisanhydrobacterioruberin-forming): ubiA.
4) Dihydrobisanhydrobacterioruberin <=> Bisanhydrobacterioruberin. Dihydrobisanhydrobacterioruberin + Acceptor <=> Bisanhydrobacterioruberin + Reduced acceptor (R12709, EC 1.3.99.37). Catalysed by 1-hydroxy-2-isopentenylcarotenoid 3,4-desaturase: HISP_05435, HISP_12295.
5) Bisanhydrobacterioruberin <=> Monoanhydrobacterioruberin. Monoanhydrobacterioruberin <=> Bisanhydrobacterioruberin + H2O (R12712, EC 4.2.1.161). Catalysed by bisanhydrobacterioruberin hydratase: HISP_05425.
6) Monoanhydrobacterioruberin <=> Bacterioruberin. Bacterioruberin <=> Monoanhydrobacterioruberin + H2O (R12711, EC 4.2.1.161). Catalysed by bisanhydrobacterioruberin hydratase: HISP_05425.

[Pyrimidine ribonucleotide biosynthesis, UMP => UDP/UTP,CDP/CTP (module M00052, complete in this genome)]
1) UMP <=> UDP. ATP + UMP <=> ADP + UDP (R00158, EC 2.7.4.22). Catalysed by uridylate kinase: HISP_02275.
2) UDP <=> UTP. ATP + UDP <=> ADP + UTP (R00156, EC 2.7.4.6). Catalysed by nucleoside-diphosphate kinase: HISP_04450.
3) UTP <=> CTP. ATP + UTP + Ammonia <=> ADP + Orthophosphate + CTP (R00571, EC 6.3.4.2). Catalysed by CTP synthase: pyrG (HISP_03575). Alternatively: ATP + UTP + L-Glutamine + H2O <=> ADP + Orthophosphate + CTP + L-Glutamate (R00573, EC 6.3.4.2). Catalysed by CTP synthase: pyrG.
4) CTP <=> CDP. ATP + CDP <=> ADP + CTP (R00570, EC 2.7.4.6). Catalysed by nucleoside-diphosphate kinase: HISP_04450.
